SRR9220241.asm1 (Gibbons-Lab/2021_microbiome_course_data): Transport, Outer Membrane
Organism: an organism or community that the file does not name
24 reactions.
The model file names no subsystems; reactions are grouped by the subsystem or pathway that their identifiers have in BiGG, VMH, KEGG or MetaCyc, so a group may be only a fragment of its pathway.

reaction | equation | compartment | EC | gene rule | PMID
14GLUCANtexi: 1,4-alpha-D-glucan transport via diffusion (extracellular to periplasm) irreversible | 1,4-alpha-D-glucan [extracellular space] -> 1,4-alpha-D-glucan [periplasm] | several | 2.4.1.161 | - | -
25DKGLCNtex: 2 5 diketo D gluconate transport via diffusion  extracellular to periplasm | 2,5-diketo-D-gluconate [extracellular space] <-> 2,5-diketo-D-gluconate [periplasm] | several | - | - | -
3OXOADPt_ex: 3OXOADPt LPAREN ex RPAREN | 3-Oxoadipate [extracellular space] <-> 3-Oxoadipate [periplasm] | several | - | - | -
3_4DHBZt2: Protocatechuate outher membrane transport | 3,4-Dihydroxybenzoate [extracellular space] <-> 3,4-Dihydroxybenzoate [periplasm] | several | - | - | -
4HBZtex: 4-Hydroxybenzoate transport (extracellular) | 4-Hydroxybenzoate [extracellular space] <-> 4-Hydroxybenzoate [periplasm] | several | - | - | -
4OXPTNtex: 4 Oxopentanoate transport via diffusion | 4 Oxopentanoate [extracellular space] <-> 4 Oxopentanoate [periplasm] | several | - | - | -
ADNtex: Adenosine transport via diffusion (extracellular to periplasm) | Adenosine [extracellular space] <-> Adenosine [periplasm] | several | - | - | -
BZALCtex: Benzyl alcohol transport via diffusion (extraorganism to periplasm) | Benzyl alcohol [periplasm] <-> Benzyl alcohol [extracellular space] | several | - | - | -
COt_1: Co transport via diffusion (extracellular to periplasm) | Carbon monoxide [extracellular space] <-> Carbon monoxide [periplasm] | several | - | none (spontaneous) | -
CREATtex: Creatine transport via diffusion  extracellular to periplasm | Creatine cytosol [extracellular space] <-> Creatine cytosol [periplasm] | several | - | - | -
CRTNtex: Creatinine transport via diffusion  extracellular to periplasm | Creatinine [extracellular space] <-> Creatinine [periplasm] | several | - | - | -
FE3DCITtonex: Ferric-dicitrate transport via ton system (extracellular) | Fe(III)dicitrate [extracellular space] + H+ [periplasm] -> Fe(III)dicitrate [periplasm] + H+ [cytosol] | several | - | - | -
FEENTERtonex: Fe-enterobactin transport via ton system (extracellular) | Fe-enterobactin [extracellular space] + H+ [periplasm] -> Fe-enterobactin [periplasm] + H+ [cytosol] | several | - | - | -
GLUTARtex: Glutarate transport via diffusion  extracellular to periplasm | Glutarate [extracellular space] <-> Glutarate [periplasm] | several | - | - | -
HCO3tex: Bicarbonate transport via diffusion (extracellular to periplasm) | Bicarbonate [extracellular space] <-> Bicarbonate [periplasm] | several | - | - | -
MALTtexi: MaltoseMaltotriose transport via diffusion (extracellular to periplasm) irreversible | Maltose [extracellular space] -> Maltose [periplasm] | several | - | - | -
PEALtex: Phenylethanol transport difusion | Phenylethyl alcohol [extracellular space] <-> Phenylethyl alcohol [periplasm] | several | - | - | -
RHA100tex: R 3 Hydroxy acid transport diffusion C100  extracellular to periplasm | 3 hydroxydecanoic acid [periplasm] <-> 3 hydroxydecanoic acid [extracellular space] | several | - | - | -
RHA101tex: R 3 Hydroxy acid transport diffusion C101  extracellular to periplasm | 3 Hydroxy 4Z decenic acid [periplasm] <-> 3 Hydroxy 4Z decenic acid [extracellular space] | several | - | - | -
RHA140tex: R 3 Hydroxy acid transport diffusion C140  extracellularperiplasm | 3 Hydroxytetradecanoic acid [periplasm] <-> 3 Hydroxytetradecanoic acid [extracellular space] | several | - | - | -
RHA60tex: R 3 Hydroxy acid transport diffusion C60  extracellular to periplasm | 3 hydroxyhexanoic acid [periplasm] <-> 3 hydroxyhexanoic acid [extracellular space] | several | - | - | -
SALCHS4FEtonex: Salmochelin S4 Fe III transport via ton system extracellular | H+ [periplasm] + Salmochelin-S4-Fe-III [extracellular space] -> H+ [cytosol] + Salmochelin-S4-Fe-III [periplasm] | several | - | - | -
TNTtex: Trinitrotoluene transport via diffusion  extracellular to periplasm  irreversible | 2 4 6 Trinitrotoluene [extracellular space] -> 2 4 6 Trinitrotoluene [periplasm] | several | - | - | -
URItex: Uridine transport via diffusion (extracellular to periplasm) | Uridine [extracellular space] <-> Uridine [periplasm] | several | - | - | -